One subsystem of 374_genome (pavan-kumar-s/community_modelling), a genome-scale metabolic model of an organism or community that the file does not name: 22 reactions and 8 genes.

- ATP + Phosphate + Pyruvate -> 2 H+ + AMP + PPi + Phosphoenolpyruvate in the cytosol. ATP:pyruvate,phosphate phosphotransferase (EC 2.7.9.1), encoded by NODE_1_767169_769844. KEGG R00206; MetaNetX MNXR103107.
- H2O + CO2 + Phosphoenolpyruvate -> H+ + Phosphate + Oxaloacetate in the cytosol. phosphate:oxaloacetate carboxy-lyase (adding phosphate;phosphoenolpyruvate-forming) (EC 4.1.1.31), encoded by NODE_3_215955_213529. KEGG R00345; MetaNetX MNXR103096.
- H2O + Acetyl-CoA + Oxaloacetate -> H+ + CoA + Citrate in the cytosol. acetyl-CoA:oxaloacetate C-acetyltransferase (thioester-hydrolysing) (EC 2.3.3.16, 2.3.3.1, 4.1.3.7), encoded by NODE_1_519487_521151 or NODE_3_338484_339845. KEGG R00351; MetaNetX MNXR96920.
- Citrate <-> Isocitrate in the cytosol. citrate hydroxymutase (EC 4.2.1.3, 4.2.1.4), encoded by NODE_5_177559_175382. KEGG R01324; MetaNetX MNXR95384.
- NADP + Isocitrate -> 2-Oxoglutarate + NADPH + CO2 in the cytosol. Isocitrate:NADP+ oxidoreductase (decarboxylating) (EC 1.1.1.42), encoded by NODE_1_105863_106936. KEGG R00267; MetaNetX MNXR100781.
- 2 H+ + 2-Oxoglutarate + L-Glutamine + 2 Reducedferredoxin -> 2 L-Glutamate + 2 Oxidizedferredoxin in the cytosol. L-Glutamate:ferredoxin oxidoreductase (transaminating) (EC 1.4.7.1), encoded by NODE_1_465611_470215.
- ATP + L-Glutamate + NH3 -> H+ + ADP + Phosphate + L-Glutamine in the cytosol. L-Glutamate:ammonia ligase (ADP-forming) (EC 6.3.1.2), encoded by NODE_3_186241_184913. KEGG R00253; MetaNetX MNXR100024.
- NAD + Isocitrate -> NADH + 2-Oxoglutarate + CO2 in the cytosol. Isocitrate:NAD+ oxidoreductase (decarboxylating) (EC 1.1.1.286, 1.1.1.41), encoded by NODE_1_105863_106936. KEGG R00709; MetaNetX MNXR100782.
- NADP + Isocitrate <-> H+ + NADPH + Oxalosuccinate in the cytosol. Isocitrate:NADP+ oxidoreductase (decarboxylating) (EC 1.1.1.42), encoded by NODE_1_105863_106936. KEGG R01899; MetaNetX MNXR105340.
- H+ + Oxalosuccinate -> 2-Oxoglutarate + CO2 in the cytosol. oxalosuccinate carboxy-lyase (2-oxoglutarate-forming) (EC 1.1.1.42), encoded by NODE_1_105863_106936. KEGG R00268; MetaNetX MNXR105305.
- NADP + D-threo-Isocitric acid <-> H+ + NADPH + Oxalosuccinate in the cytosol. Isocitrate:NADP+ oxidoreductase (EC 1.1.1.42), encoded by NODE_1_105863_106936.
- NADP + D-erythro-Isocitric acid <-> H+ + NADPH + Oxalosuccinate in the cytosol. Isocitrate:NADP+ oxidoreductase (EC 1.1.1.42), encoded by NODE_1_105863_106936.
- Isocitrate <-> H2O + cis-Aconitate in the cytosol. isocitrate hydro-lyase (cis-aconitate-forming) (EC 4.2.1.3, 4.2.1.4), encoded by NODE_5_177559_175382. KEGG R01900; MetaNetX MNXR95387.
- Citrate <-> H2O + cis-Aconitate in the cytosol. citrate hydro-lyase (cis-aconitate-forming) (EC 4.2.1.3, 4.2.1.4), encoded by NODE_5_177559_175382. KEGG R01325; MetaNetX MNXR95386.
- D-threo-Isocitric acid <-> H2O + cis-Aconitate in the cytosol. isocitrate hydro-lyase (cis-aconitate-forming) (EC 4.2.1.3, 4.2.1.4), encoded by NODE_5_177559_175382.
- D-erythro-Isocitric acid <-> H2O + cis-Aconitate in the cytosol. isocitrate hydro-lyase (cis-aconitate-forming) (EC 4.2.1.3, 4.2.1.4), encoded by NODE_5_177559_175382.
- Citrate <-> D-threo-Isocitric acid in the cytosol. citrate hydroxymutase (EC 4.2.1.3, 4.2.1.4), encoded by NODE_5_177559_175382.
- NADP + D-threo-Isocitric acid -> 2-Oxoglutarate + NADPH + CO2 in the cytosol. Isocitrate:NADP+ oxidoreductase (decarboxylating) (EC 1.1.1.42), encoded by NODE_1_105863_106936.
- Citrate <-> D-erythro-Isocitric acid in the cytosol. citrate hydroxymutase (EC 4.2.1.3, 4.2.1.4), encoded by NODE_5_177559_175382.
- NADP + D-erythro-Isocitric acid -> 2-Oxoglutarate + NADPH + CO2 in the cytosol. Isocitrate:NADP+ oxidoreductase (decarboxylating) (EC 1.1.1.42), encoded by NODE_1_105863_106936.
- ATP + NH3 + Undecaprenyl-diphospho-N-acetylmuramoyl-(N-acetylglucosamine)-L-alanyl-D-glutamyl-L-lysyl-D-alanyl-D-alanine -> H+ + ADP + Phosphate + Undecaprenyl-diphospho-N-acetylmuramoyl-(N-acetylglucosamine)-L-alanyl-D-glutaminyl-L-lysyl-D-alanyl-D-alanine in the cytosol. glutamine synthetase, putative (EC 6.3.1.2), encoded by NODE_3_186241_184913.
- ATP + NH3 + Undecaprenyl-diphospho-N-acetylmuramoyl--N-acetylglucosamine-L-ala-D-glu-meso-2-6-diaminopimeloyl-D-ala-D-ala -> H+ + ADP + Phosphate + Undecaprenyl-diphospho-N-acetylmuramoyl-(N-acetylglucosamine)-L-alanyl-D-glutaminyl-meso-2,6-diaminopimeloyl-D-alanyl-D-alanine in the cytosol. glutamine synthetase, putative (EC 6.3.1.2), encoded by NODE_3_186241_184913.

Genes: NODE_1_767169_769844, NODE_3_186241_184913, NODE_1_105863_106936, NODE_3_215955_213529, NODE_1_519487_521151, NODE_3_338484_339845, NODE_5_177559_175382, NODE_1_465611_470215

Subsystem: L-glutamine biosynthesis III